One subsystem of simplified_wt_putida (SBGlab/PET2PHA), a genome-scale metabolic model of Pseudomonas putida KT2440: 22 reactions and 20 genes.
The model file names no subsystems; reactions are grouped by the subsystem or pathway that their identifiers have in BiGG, VMH, KEGG or MetaCyc, so a group may be only a fragment of its pathway.

reaction | equation | compartment | EC | gene rule | PMID
adenylosuccinate synthase | GTP + L_Aspartate + IMP → 2 H + Phosphate + GDP + N6 1 2 Dicarboxyethyl AMP | cytosol | 6.3.4.4 | PP_4889 | -
adenylsuccinate lyase | N6 1 2 Dicarboxyethyl AMP ⇌ AMP + Fumarate | cytosol | 4.3.2.2 | PP_4016 | -
adenylosuccinate lyase | S 2 5 Amino 1 5 phospho D ribosyl imidazole 4 carboxamidosuccinate ⇌ Fumarate + 5 Amino 1 5 Phospho D ribosyl imidazole 4 carboxamide | cytosol | 4.3.2.2 | PP_4016 | -
phosphoribosylaminoimidazolecarboxamide formyltransferase | 5 Amino 1 5 Phospho D ribosyl imidazole 4 carboxamide + 10_Formyltetrahydrofolate ⇌ 5 Formamido 1 5 phospho D ribosyl imidazole 4 carboxamide + 5 6 7 8 Tetrahydrofolate | cytosol | 2.1.2.3 | PP_4822 | -
IMP cyclohydrolase | H2O + IMP ⇌ 5 Formamido 1 5 phospho D ribosyl imidazole 4 carboxamide | cytosol | 2.1.2.3, 3.5.4.10 | PP_4822 | -
phosphoribosylglycinamide formyltransferase | 10_Formyltetrahydrofolate + N1 5 Phospho D ribosyl glycinamide ⇌ H + 5 6 7 8 Tetrahydrofolate + N2 Formyl N1 5 phospho D ribosyl glycinamide | cytosol | 2.1.2.2 | PP_1664 | -
phosphoribosylformylglycinamidine synthase | ATP + H2O + L_Glutamine + N2 Formyl N1 5 phospho D ribosyl glycinamide → ADP + H + Phosphate + L_Glutamate + 2 Formamido N1 5 phospho D ribosyl acetamidine | cytosol | 6.3.5.3 | PP_1037 | -
phosphoribosylaminoimidazole synthase | ATP + 2 Formamido N1 5 phospho D ribosyl acetamidine → ADP + 2 H + Phosphate + 5 amino 1 5 phospho D ribosyl imidazole | cytosol | 6.3.3.1 | PP_1665 | -
phosphoribosylaminoimidazole carboxylase | ATP + Bicarbonate + 5 amino 1 5 phospho D ribosyl imidazole → ADP + H + Phosphate + 5 phosphoribosyl 5 carboxyaminoimidazole | cytosol | 6.3.4.18 | PP_5335 | -
phosphoribosylaminoimidazole carboxylase mutase rxn | 5 amino 1 5 phospho D ribosyl imidazole 4 carboxylate ⇌ 5 phosphoribosyl 5 carboxyaminoimidazole | cytosol | 5.4.99.18 | PP_5336 | -
Fumarate dependent DHORD | Fumarate + S Dihydroorotate → Succinate + Orotate | cytosol | 1.3.98.1 | PP_2095 | -
orotate phosphoribosyltransferase | Diphosphate + Orotidine 5 phosphate ⇌ 5 Phospho alpha D ribose 1 diphosphate + Orotate | cytosol | 2.4.2.10 | PP_5291 | -
glutamine phosphoribosyldiphosphate amidotransferase | H2O + L_Glutamine + 5 Phospho alpha D ribose 1 diphosphate → Diphosphate + L_Glutamate + 5 Phospho beta D ribosylamine | cytosol | 2.4.2.14 | PP_2000 | -
aspartate carbamoyltransferase | L_Aspartate + Carbamoyl_phosphate → H + Phosphate + N Carbamoyl L aspartate | cytosol | 2.1.3.2 | PP_4998 and PP_4999 | -
dihydroorotase | H2O + S Dihydroorotate ⇌ H + N Carbamoyl L aspartate | cytosol | 3.5.2.3 | PP_1086 | -
CTP synthase glutamine | ATP + H2O + L_Glutamine + UTP → ADP + 2 H + Phosphate + L_Glutamate + CTP | cytosol | 6.3.4.2 | PP_1610 | -
dihydoorotic acid dehydrogenase quinone8 | Ubiquinone_8 + S Dihydroorotate → Ubiquinol_8 + Orotate | cytosol | - | PP_2095 | -
GAR transformylase T | ATP + Formate + N1 5 Phospho D ribosyl glycinamide → ADP + H + Phosphate + N2 Formyl N1 5 phospho D ribosyl glycinamide | cytosol | 2.1.2, 2.1.2.- | PP_1457 | -
IMP dehydrogenase | H2O + NAD+ + IMP → H + Nicotinamide adenine dinucleotide reduced + Xanthosine 5 phosphate | cytosol | 1.1.1.205 | PP_1031 | -
GMP synthase | ATP + H2O + L_Glutamine + Xanthosine 5 phosphate → 2 H + AMP + Diphosphate + L_Glutamate + GMP | cytosol | 6.3.5.2 | PP_1032 | -
orotidine 5 phosphate decarboxylase | H + Orotidine 5 phosphate → CO2 + UMP | cytosol | 4.1.1.23 | PP_1815 | -
phosphoribosylaminoimidazolesuccinocarboxamide synthase | ATP + L_Aspartate + 5 amino 1 5 phospho D ribosyl imidazole 4 carboxylate → ADP + H + Phosphate + S 2 5 Amino 1 5 phospho D ribosyl imidazole 4 carboxamidosuccinate | cytosol | 6.3.2.6 | PP_1240 | -

Genes: PP_4016, PP_4889, PP_4822, PP_5335, PP_5336, PP_4998, PP_4999, PP_1610, PP_2095, PP_1086, PP_1664, PP_1457, PP_2000, PP_1032, PP_1031, PP_1815, PP_5291, PP_1665, PP_1240, PP_1037

Subsystem: Purine and Pyrimidine Biosynthesis